Folate biosynthesis in Aliarcobacter butzleri RM4018
Subsystem of 367737.6 (emmamglass/PATHGENN), a genome-scale metabolic model of Aliarcobacter butzleri RM4018. It holds 16 reactions and 13 genes.
The model file names no subsystems; reactions are grouped by the subsystem or pathway that their identifiers have in BiGG, VMH, KEGG or MetaCyc, so a group may be only a fragment of its pathway.
Gene identifiers with a prefix, such as abu:Abu_1642, appear to be sequence matches in KEGG and can belong to other species.

1. Gtp 8,9-Hydrolase (rxn00302_c), EC 3.5.4.16
   H2O + GTP → Formamidopyrimidine nucleoside triphosphate + H+  (cytosol)
   Genes: abu:Abu_1642 or wsu:WS2117 or abu:Abu_1978

2. Formamidopyrimidine Nucleoside Triphosphate Amidohydrolase (rxn03419_c), EC 3.5.4.16
   H2O + Formamidopyrimidine nucleoside triphosphate ⇌ 2,5-Diaminopyrimidine nucleoside triphosphate + Formate + H+  (cytosol)
   Genes: abu:Abu_1642 or wsu:WS2117 or abu:Abu_1978

3. 2,5-Diaminopyrimidine Nucleoside Triphosphate Mutase (rxn03421_c), EC 3.5.4.16
   2,5-Diaminopyrimidine nucleoside triphosphate ⇌ 2,5-Diamino-6-(5'-triphosphoryl-3',4'-trihydroxy-2'-oxopentyl)- amino-4-oxopyrimidine  (cytosol)
   Genes: abu:Abu_1642 or wsu:WS2117 or abu:Abu_1978

4. 2-Amino-4-Hydroxy-6-(Erythro-1,2,3-Trihydroxypropyl) Dihydropteridine Triphosphate Hydrolase (rxn03174_c), EC 3.5.4.16
   2,5-Diamino-6-(5'-triphosphoryl-3',4'-trihydroxy-2'-oxopentyl)- amino-4-oxopyrimidine → 7,8-Dihydroneopterin 3'-triphosphate + H2O  (cytosol)
   Genes: abu:Abu_1642 or wsu:WS2117 or abu:Abu_1978

5. 2-Amino-4-Hydroxy-6-(Erythro-1,2,3-Trihydroxypropyl) Dihydropteridine Triphosphate Phosphohydrolase (Alkaline Optimum) (rxn03167_c), EC 3.1.3.1
   3 H2O + 7,8-Dihydroneopterin 3'-triphosphate → Dihydroneopterin + 3 Phosphate + 2 H+  (cytosol)
   Genes: llm:llmg_1854

6. Dihydroneopterin Aldolase (rxn30368_c), EC 4.1.2.25
   Dihydroneopterin ⇌ Glycolaldehyde + 6-hydroxymethyl dihydropterin  (cytosol)
   Genes: abu:Abu_2033

7. 2-Amino-4-hydroxy-6-hydroxymethyl-7,8-dihydropteridine:4- (rxn30369_c), EC 2.5.1.15
   6-hydroxymethyl dihydropterin + ABEE ⇌ H2O + Dihydropteroate  (cytosol)
   Genes: abu:Abu_1202

8. 7,8-dihydrofolate synthetase (rxn19488_c), EC 6.3.2.12, 6.3.2.17
   ATP + L-Glutamate + Dihydropteroate → Dihydrofolate + ADP + Phosphate + H+  (cytosol)
   Genes: abu:Abu_0404

9. 2-amino-4-hydroxy-6-hydroxymethyldihydropteridine diphosphokinase (rxn30396_c), EC 2.7.6.3
   ATP + 6-hydroxymethyl dihydropterin ⇌ AMP + 2 H+ + 2-Amino-4-hydroxy-6-hydroxymethyl-7-8-dihydropteridinediphosphate  (cytosol)
   Genes: abu:Abu_0486

10. (2-amino-4-hydroxy-7,8-dihydropteridin-6-yl)methyl-diphosphate:4-aminobenzoate 2-amino-4-hydroxydihydropteridine-6-methenyltransferase (rxn30380_c), EC 2.5.1.15
   ABEE + 2-Amino-4-hydroxy-6-hydroxymethyl-7-8-dihydropteridinediphosphate → Dihydropteroate + PPi  (cytosol)
   Genes: abu:Abu_1202

11. 2-Amino-4-Hydroxy-6-(Erythro-1,2,3-Trihydroxypropyl) Dihydropteridine Triphosphate Lyase (rxn02986_c), EC 4.2.3.12
   7,8-Dihydroneopterin 3'-triphosphate ⇌ 6-Pyruvoyltetrahydropterin + Triphosphate  (cytosol)
   Genes: abu:Abu_2060

12. 7,8-Dihydroneopterin 3'-Triphosphate Acetaldehyde-Lyase (6-Carboxy-5,6,7,8-Tetrahydropterin And Triphosphate-Forming) (rxn16806_c), EC 4.1.2.50
   H2O + 7,8-Dihydroneopterin 3'-triphosphate ⇌ 2-amino-4-oxo-3,4,5,6,7,8-hexahydropteridine-6-carboxylate + H+ + Acetaldehyde + Triphosphate  (cytosol)
   Genes: abu:Abu_2060

13. 7-carboxy-7-carbaguanine:ammonia ligase (ADP-forming) (rxn16824_c), EC 6.3.4.20
   2-amino-4-oxo-4,7-dihydro-3H-pyrrolo[2,3-d]pyrimidine-5-carboxylate + ATP + NH3 → 7-Cyano-7-deazaguanine + H2O + ADP + Phosphate + H+  (cytosol)
   Genes: abu:Abu_2061

14. Molybdenum Cofactor Biosynthesis Protein 1 (rxn24829_c), EC 4.1.99.18
   H2O + GTP → 8-amino-2,12,12-trihydroxy-4,4a,5a,6,9,10,11,11a,12,12a-decahydro-[1,3,2]dioxaphosphinino[4',5':5,6]pyrano[3,2-g]pteridine 2-oxide + PPi + H+  (cytosol)
   Genes: abu:Abu_0369

15. Aminodeoxychorismate Synthase (rxn20499_c), EC 2.6.1.85
   L-Glutamine + Chorismate ⇌ ADC + L-Glutamate  (cytosol)
   Genes: abu:Abu_0262

16. Aminodeoxychorismate Lyase (rxn19071_c), EC 4.1.3.38
   ADC → Pyruvate + H+ + ABEE  (cytosol)
   Genes: abu:Abu_0265